Lactobacillus gasseri JV-V03 (Tjmoutinho/Lactobacillus): Sphingolipid metabolism
Organism: Lactobacillus gasseri
4 reactions and 3 genes.
The model file names no subsystems; reactions are grouped by the subsystem or pathway that their identifiers have in BiGG, VMH, KEGG or MetaCyc, so a group may be only a fragment of its pathway.

1. beta-D-Galactosyl-1,4-beta-D-glucosylceramide galactohydrolase (rxn11567_c), EC 3.2.1.23
   H2O + LacCer <-> Galactose + Glucocerebroside  (cytosol)
   Genes: 525326_._3_._peg_._1088

2. beta-D-Galactosyl-1,4-beta-D-glucosylceramide galactohydrolase (rxn02409_c), EC 3.2.1.23
   H2O + LacCer <-> beta D-Galactose + Glucocerebroside  (cytosol)
   Genes: 525326_._3_._peg_._1088

3. Sphingomyelin cholinephosphohydrolase (rxn01844_c), EC 3.1.4.12
   H2O + Sphingomyelin <-> H+ + Ceramide + Phosphocholine  (cytosol)
   Genes: 525326_._3_._peg_._518

4. Acylneuraminyl hydrolase (rxn02821_c), EC 3.2.1.18
   Neu5Ac + Cerebroside <-> H2O + GM4  (cytosol)
   Genes: 525326_._3_._peg_._1206